KBase model GCF_001189495.1: Transport
Organism: Eubacterium sulci ATCC 35585
48 reactions and 39 genes.
The model file names no subsystems; reactions are grouped by the subsystem or pathway that their identifiers have in BiGG, VMH, KEGG or MetaCyc, so a group may be only a fragment of its pathway.

reaction | equation | compartment | EC | gene rule | PMID
rxn05614_c0: L-methionine R-oxide transport via ABC system | H2O [cytosol] + ATP [cytosol] + L-methionine R-oxide [extracellular space] -> ADP [cytosol] + Phosphate [cytosol] + H+ [cytosol] + L-methionine R-oxide [cytosol] | several | - | ADJ67_RS07965 and ADJ67_RS07975 | -
rxn10344_c0: Lead (Pb+2) ABC transporter | H2O [cytosol] + ATP [cytosol] + Pb [cytosol] -> ADP [cytosol] + Phosphate [cytosol] + H+ [cytosol] + Pb [extracellular space] | several | - | ADJ67_RS00380 and ADJ67_RS03215 and ADJ67_RS01250 and ADJ67_RS00375 | -
rxn05542_c0: oligopeptide-transporting ATPase | H2O [cytosol] + ATP [cytosol] + L-alanylglycine [extracellular space] -> ADP [cytosol] + Phosphate [cytosol] + H+ [cytosol] + L-alanylglycine [cytosol] | several | 3.6.3.23, 3.A.1.5.- | (ADJ67_RS02395 and ADJ67_RS01080) or (ADJ67_RS00335 and ADJ67_RS01070 and ADJ67_RS02385) or (ADJ67_RS01075 and ADJ67_RS02390) or (ADJ67_RS02400 and ADJ67_RS05050 and ADJ67_RS00345 and ADJ67_RS01060 and ADJ67_RS04545) | -
rxn05545_c0: Dipeptide transport via ABC system (ala-thr) | H2O [cytosol] + ATP [cytosol] + ala-L-Thr-L [extracellular space] -> ADP [cytosol] + Phosphate [cytosol] + H+ [cytosol] + ala-L-Thr-L [cytosol] | several | 3.A.1.5.- | (ADJ67_RS02395 and ADJ67_RS01080) or (ADJ67_RS00335 and ADJ67_RS01070 and ADJ67_RS02385) or (ADJ67_RS01075 and ADJ67_RS02390) or (ADJ67_RS02400 and ADJ67_RS05050 and ADJ67_RS00345 and ADJ67_RS01060 and ADJ67_RS04545) | -
rxn05541_c0: Dipeptide transport via ABC system (ala-glu) | H2O [cytosol] + ATP [cytosol] + ala-L-glu-L [extracellular space] -> ADP [cytosol] + Phosphate [cytosol] + H+ [cytosol] + ala-L-glu-L [cytosol] | several | 3.A.1.5.- | (ADJ67_RS02395 and ADJ67_RS01080) or (ADJ67_RS00335 and ADJ67_RS01070 and ADJ67_RS02385) or (ADJ67_RS01075 and ADJ67_RS02390) or (ADJ67_RS02400 and ADJ67_RS05050 and ADJ67_RS00345 and ADJ67_RS01060 and ADJ67_RS04545) | -
rxn05243_c0: Branched chain amino acid:H+ symporter (Leucine) | H+ [extracellular space] + L-Leucine [extracellular space] <-> H+ [cytosol] + L-Leucine [cytosol] | several | - | ADJ67_RS00860 | -
rxn05526_c0: chromate transport out via proton antiport | H+ [extracellular space] + chromate [cytosol] <-> H+ [cytosol] + chromate [extracellular space] | several | 2.A.51.-.- | ADJ67_RS04725 | -
rxn05539_c0: oligopeptide-transporting ATPase | H2O [cytosol] + ATP [cytosol] + Cys-Gly [extracellular space] -> ADP [cytosol] + Phosphate [cytosol] + H+ [cytosol] + Cys-Gly [cytosol] | several | 3.6.3.23, 3.A.1.5.- | (ADJ67_RS02395 and ADJ67_RS01080) or (ADJ67_RS00335 and ADJ67_RS01070 and ADJ67_RS02385) or (ADJ67_RS01075 and ADJ67_RS02390) or (ADJ67_RS02400 and ADJ67_RS05050 and ADJ67_RS00345 and ADJ67_RS01060 and ADJ67_RS04545) | -
rxn05535_c0: oligopeptide-transporting ATPase | H2O [cytosol] + ATP [cytosol] + Gly-Met [extracellular space] -> ADP [cytosol] + Phosphate [cytosol] + H+ [cytosol] + Gly-Met [cytosol] | several | 3.6.3.23, 3.A.1.5.- | (ADJ67_RS02395 and ADJ67_RS01080) or (ADJ67_RS00335 and ADJ67_RS01070 and ADJ67_RS02385) or (ADJ67_RS01075 and ADJ67_RS02390) or (ADJ67_RS02400 and ADJ67_RS05050 and ADJ67_RS00345 and ADJ67_RS01060 and ADJ67_RS04545) | -
rxn10113_c0: cytochrome oxidase bo3 (ubiquinol-8: 2.5 protons) | 0.5 O2 [cytosol] + 2.5 H+ [cytosol] + Ubiquinol-8 [cytosol] -> H2O [cytosol] + 2.5 H+ [extracellular space] + Ubiquinone-8 [cytosol] | several | - | ADJ67_RS05240 and ADJ67_RS06995 and ADJ67_RS06330 and ADJ67_RS06325 | -
rxn05533_c0: oligopeptide-transporting ATPase | H2O [cytosol] + ATP [cytosol] + ala-L-asp-L [extracellular space] -> ADP [cytosol] + Phosphate [cytosol] + H+ [cytosol] + ala-L-asp-L [cytosol] | several | 3.6.3.23, 3.A.1.5.- | (ADJ67_RS02395 and ADJ67_RS01080) or (ADJ67_RS00335 and ADJ67_RS01070 and ADJ67_RS02385) or (ADJ67_RS01075 and ADJ67_RS02390) or (ADJ67_RS02400 and ADJ67_RS05050 and ADJ67_RS00345 and ADJ67_RS01060 and ADJ67_RS04545) | -
rxn05244_c0: Branched chain amino acid:H+ symporter (Isoleucine) | H+ [extracellular space] + L-Isoleucine [extracellular space] <-> H+ [cytosol] + L-Isoleucine [cytosol] | several | - | ADJ67_RS00860 | -
rxn12850_c0: Gly-Phe ABC transporters | H2O [cytosol] + ATP [cytosol] + Gly-Phe [extracellular space] -> ADP [cytosol] + Phosphate [cytosol] + H+ [cytosol] + Gly-Phe [cytosol] | several | 3.A.1.5.- | (ADJ67_RS02395 and ADJ67_RS01080) or (ADJ67_RS00335 and ADJ67_RS01070 and ADJ67_RS02385) or (ADJ67_RS01075 and ADJ67_RS02390) or (ADJ67_RS02400 and ADJ67_RS05050 and ADJ67_RS00345 and ADJ67_RS01060 and ADJ67_RS04545) | -
rxn12848_c0: Gly-Cys ABC transporters | H2O [cytosol] + ATP [cytosol] + Gly-Cys [extracellular space] -> ADP [cytosol] + Phosphate [cytosol] + H+ [cytosol] + Gly-Cys [cytosol] | several | 3.A.1.5.- | (ADJ67_RS02395 and ADJ67_RS01080) or (ADJ67_RS00335 and ADJ67_RS01070 and ADJ67_RS02385) or (ADJ67_RS01075 and ADJ67_RS02390) or (ADJ67_RS02400 and ADJ67_RS05050 and ADJ67_RS00345 and ADJ67_RS01060 and ADJ67_RS04545) | -
rxn05547_c0: oligopeptide-transporting ATPase | H2O [cytosol] + ATP [cytosol] + Gly-Gln [extracellular space] -> ADP [cytosol] + Phosphate [cytosol] + H+ [cytosol] + Gly-Gln [cytosol] | several | 3.6.3.23, 3.A.1.5.- | (ADJ67_RS02395 and ADJ67_RS01080) or (ADJ67_RS00335 and ADJ67_RS01070 and ADJ67_RS02385) or (ADJ67_RS01075 and ADJ67_RS02390) or (ADJ67_RS02400 and ADJ67_RS05050 and ADJ67_RS00345 and ADJ67_RS01060 and ADJ67_RS04545) | -
rxn05682_c0: allantoin transport in via proton symport | H+ [extracellular space] + Allantoin [extracellular space] <-> H+ [cytosol] + Allantoin [cytosol] | several | - | ADJ67_RS06315 | -
rxn05645_c0: riboflavin transport in via proton symport | H+ [extracellular space] + Riboflavin [extracellular space] <-> H+ [cytosol] + Riboflavin [cytosol] | several | - | ADJ67_RS06480 | -
rxn05515_c0: ATP phosphohydrolase (vitamin B12-importing) | H2O [cytosol] + ATP [cytosol] + Vitamin B12r [extracellular space] -> ADP [cytosol] + Phosphate [cytosol] + H+ [cytosol] + Vitamin B12r [cytosol] | several | 3.6.3.33 | ADJ67_RS07200 and ADJ67_RS07190 and ADJ67_RS07195 | -
rxn05527_c0: cytosine transport in via proton symport | H+ [extracellular space] + Cytosine [extracellular space] <-> H+ [cytosol] + Cytosine [cytosol] | several | - | ADJ67_RS06315 | -
rxn10537_c0: glycine reversible transport via sodium symport | Glycine [extracellular space] + Na+ [extracellular space] <-> Glycine [cytosol] + Na+ [cytosol] | several | - | ADJ67_RS00255 | -
rxn10571_c0: Mg2+-importing ATPase | H2O [cytosol] + ATP [cytosol] + Mg [extracellular space] -> ADP [cytosol] + Phosphate [cytosol] + H+ [cytosol] + Mg [cytosol] | several | 3.6.3.2, 7.2.2.m | - | -
rxn09657_c0: Thiamine transporter | H+ [extracellular space] + Thiamin [extracellular space] <-> H+ [cytosol] + Thiamin [cytosol] | several | - | ADJ67_RS06315 | -
rxn05506_c0: Arsenate transporter | Arsenate [cytosol] -> Arsenate [extracellular space] | several | - | ADJ67_RS01925 and ADJ67_RS01920 | -
rxn12851_c0: Gly-Try ABC transporters | H2O [cytosol] + ATP [cytosol] + Gly-Tyr [extracellular space] -> ADP [cytosol] + Phosphate [cytosol] + H+ [cytosol] + Gly-Tyr [cytosol] | several | 3.A.1.5.- | (ADJ67_RS02395 and ADJ67_RS01080) or (ADJ67_RS00335 and ADJ67_RS01070 and ADJ67_RS02385) or (ADJ67_RS01075 and ADJ67_RS02390) or (ADJ67_RS02400 and ADJ67_RS05050 and ADJ67_RS00345 and ADJ67_RS01060 and ADJ67_RS04545) | -
rxn05209_c0: Proton sodium antiport | H+ [cytosol] + Na+ [extracellular space] <-> H+ [extracellular space] + Na+ [cytosol] | several | - | ADJ67_RS03495 or (ADJ67_RS00805 and ADJ67_RS03495) | -
rxn05613_c0: L-methionine S-oxide transport via ABC system | H2O [cytosol] + ATP [cytosol] + L-Methionine S-oxide [extracellular space] -> ADP [cytosol] + Phosphate [cytosol] + H+ [cytosol] + L-Methionine S-oxide [cytosol] | several | - | ADJ67_RS07965 and ADJ67_RS07975 | -
rxn10473_c0: chlorideion transport out via diffusion | Cl- [cytosol] <-> Cl- [extracellular space] | several | - | ADJ67_RS00855 | -
rxn05544_c0: oligopeptide-transporting ATPase | H2O [cytosol] + ATP [cytosol] + Ala-Leu [extracellular space] -> ADP [cytosol] + Phosphate [cytosol] + H+ [cytosol] + Ala-Leu [cytosol] | several | 3.6.3.23, 3.A.1.5.- | (ADJ67_RS02395 and ADJ67_RS01080) or (ADJ67_RS00335 and ADJ67_RS01070 and ADJ67_RS02385) or (ADJ67_RS01075 and ADJ67_RS02390) or (ADJ67_RS02400 and ADJ67_RS05050 and ADJ67_RS00345 and ADJ67_RS01060 and ADJ67_RS04545) | -
rxn05537_c0: oligopeptide-transporting ATPase | H2O [cytosol] + ATP [cytosol] + gly-asp-L [extracellular space] -> ADP [cytosol] + Phosphate [cytosol] + H+ [cytosol] + gly-asp-L [cytosol] | several | 3.6.3.23 | (ADJ67_RS02395 and ADJ67_RS01080) or (ADJ67_RS00335 and ADJ67_RS01070 and ADJ67_RS02385) or (ADJ67_RS01075 and ADJ67_RS02390) or (ADJ67_RS02400 and ADJ67_RS05050 and ADJ67_RS00345 and ADJ67_RS01060 and ADJ67_RS04545) | -
rxn05201_c0: Hypoxanthine ion-coupled transport | H+ [extracellular space] + HYXN [extracellular space] <-> H+ [cytosol] + HYXN [cytosol] | several | - | ADJ67_RS00875 | -
rxn05538_c0: Dipeptide transport via ABC system (gly-pro-L) | H2O [cytosol] + ATP [cytosol] + gly-pro-L [extracellular space] -> ADP [cytosol] + Phosphate [cytosol] + H+ [cytosol] + gly-pro-L [cytosol] | several | 3.A.1.5.- | (ADJ67_RS02395 and ADJ67_RS01080) or (ADJ67_RS00335 and ADJ67_RS01070 and ADJ67_RS02385) or (ADJ67_RS01075 and ADJ67_RS02390) or (ADJ67_RS02400 and ADJ67_RS05050 and ADJ67_RS00345 and ADJ67_RS01060 and ADJ67_RS04545) | -
rxn12849_c0: Gly-Leu ABC transporters | H2O [cytosol] + ATP [cytosol] + Gly-Leu [extracellular space] -> ADP [cytosol] + Phosphate [cytosol] + H+ [cytosol] + Gly-Leu [cytosol] | several | 3.A.1.5.- | (ADJ67_RS02395 and ADJ67_RS01080) or (ADJ67_RS00335 and ADJ67_RS01070 and ADJ67_RS02385) or (ADJ67_RS01075 and ADJ67_RS02390) or (ADJ67_RS02400 and ADJ67_RS05050 and ADJ67_RS00345 and ADJ67_RS01060 and ADJ67_RS04545) | -
rxn05223_c0: Biotin ABC transporter | H2O [cytosol] + ATP [cytosol] + BIOT [extracellular space] -> ADP [cytosol] + Phosphate [cytosol] + H+ [cytosol] + BIOT [cytosol] | several | - | ADJ67_RS00435 and ADJ67_RS02930 | -
rxn05468_c0: O2 transport via diffusion | O2 [extracellular space] <-> O2 [cytosol] | several | - | - | -
rxn05187_c0: Vitamin ABC transport | H2O [cytosol] + ATP [cytosol] + Vitamin B12 [extracellular space] -> ADP [cytosol] + Phosphate [cytosol] + H+ [cytosol] + Vitamin B12 [cytosol] | several | - | ADJ67_RS07200 and ADJ67_RS07190 and ADJ67_RS07195 | -
rxn05534_c0: Dipeptide transport via ABC system (gly-glu) | H2O [cytosol] + ATP [cytosol] + gly-glu-L [extracellular space] -> ADP [cytosol] + Phosphate [cytosol] + H+ [cytosol] + gly-glu-L [cytosol] | several | - | (ADJ67_RS02395 and ADJ67_RS01080) or (ADJ67_RS00335 and ADJ67_RS01070 and ADJ67_RS02385) or (ADJ67_RS01075 and ADJ67_RS02390) or (ADJ67_RS02400 and ADJ67_RS05050 and ADJ67_RS00345 and ADJ67_RS01060 and ADJ67_RS04545) | -
rxn05669_c0: L-valine transport in via proton symport | H+ [extracellular space] + L-Valine [extracellular space] <-> H+ [cytosol] + L-Valine [cytosol] | several | - | ADJ67_RS00860 | -
rxn05540_c0: oligopeptide-transporting ATPase | H2O [cytosol] + ATP [cytosol] + Ala-Gln [extracellular space] -> ADP [cytosol] + Phosphate [cytosol] + H+ [cytosol] + Ala-Gln [cytosol] | several | 3.6.3.23, 3.A.1.5.- | (ADJ67_RS02395 and ADJ67_RS01080) or (ADJ67_RS00335 and ADJ67_RS01070 and ADJ67_RS02385) or (ADJ67_RS01075 and ADJ67_RS02390) or (ADJ67_RS02400 and ADJ67_RS05050 and ADJ67_RS00345 and ADJ67_RS01060 and ADJ67_RS04545) | -
rxn05197_c0: Uracil permease | H+ [extracellular space] + Uracil [extracellular space] <-> H+ [cytosol] + Uracil [cytosol] | several | 2.A.40.-.- | ADJ67_RS06315 or ADJ67_RS03600 | -
rxn05536_c0: Dipeptide transport via ABC system (met-ala) | H2O [cytosol] + ATP [cytosol] + met-L-ala-L [extracellular space] -> ADP [cytosol] + Phosphate [cytosol] + H+ [cytosol] + met-L-ala-L [cytosol] | several | 3.A.1.5.- | (ADJ67_RS02395 and ADJ67_RS01080) or (ADJ67_RS00335 and ADJ67_RS01070 and ADJ67_RS02385) or (ADJ67_RS01075 and ADJ67_RS02390) or (ADJ67_RS02400 and ADJ67_RS05050 and ADJ67_RS00345 and ADJ67_RS01060 and ADJ67_RS04545) | -
rxn05546_c0: Dipeptide transport via ABC system (gly-asn) | H2O [cytosol] + ATP [cytosol] + gly-asn-L [extracellular space] -> ADP [cytosol] + Phosphate [cytosol] + H+ [cytosol] + gly-asn-L [cytosol] | several | 3.A.1.5.- | (ADJ67_RS02395 and ADJ67_RS01080) or (ADJ67_RS00335 and ADJ67_RS01070 and ADJ67_RS02385) or (ADJ67_RS01075 and ADJ67_RS02390) or (ADJ67_RS02400 and ADJ67_RS05050 and ADJ67_RS00345 and ADJ67_RS01060 and ADJ67_RS04545) | -
rxn05543_c0: oligopeptide-transporting ATPase | H2O [cytosol] + ATP [cytosol] + Ala-His [extracellular space] -> ADP [cytosol] + Phosphate [cytosol] + H+ [cytosol] + Ala-His [cytosol] | several | 3.6.3.23, 3.A.1.5.- | (ADJ67_RS02395 and ADJ67_RS01080) or (ADJ67_RS00335 and ADJ67_RS01070 and ADJ67_RS02385) or (ADJ67_RS01075 and ADJ67_RS02390) or (ADJ67_RS02400 and ADJ67_RS05050 and ADJ67_RS00345 and ADJ67_RS01060 and ADJ67_RS04545) | -
rxn05467_c0: CO2 transporter via diffusion | CO2 [extracellular space] <-> CO2 [cytosol] | several | - | - | -
rxn10474_c0: cobalt transport in/out via permease (no H+) | Co2+ [extracellular space] -> Co2+ [cytosol] | several | - | - | -
rxn10868_c0: ammonium transport out via K+ antiport | NH3 [extracellular space] + K+ [cytosol] -> NH3 [cytosol] + K+ [extracellular space] | several | - | - | -
rxn05651_c0: sulfate transport in via proton symport | Sulfate [extracellular space] + H+ [extracellular space] -> Sulfate [cytosol] + H+ [cytosol] | several | 2.A.53.-.- | - | -
rxn10481_c0: Copper transport via ABC system | H2O [cytosol] + ATP [cytosol] + Cu2+ [extracellular space] -> ADP [cytosol] + Phosphate [cytosol] + Cu2+ [cytosol] + H+ [cytosol] | several | - | ADJ67_RS00380 and ADJ67_RS03215 and ADJ67_RS01250 and ADJ67_RS00375 | -
rxn05528_c0: Copper-transporting ATPase | H2O [cytosol] + ATP [cytosol] + Cu2+ [cytosol] -> ADP [cytosol] + Phosphate [cytosol] + Cu2+ [extracellular space] + H+ [cytosol] | several | 3.6.3.-, 3.6.3.4, 3.A.3.-.- | ADJ67_RS00380 and ADJ67_RS03215 and ADJ67_RS01250 and ADJ67_RS00375 | -

Genes: ADJ67_RS07965, ADJ67_RS07975, ADJ67_RS00380, ADJ67_RS03215, ADJ67_RS01250, ADJ67_RS00375, ADJ67_RS02395, ADJ67_RS01080, ADJ67_RS00335, ADJ67_RS01070, ADJ67_RS02385, ADJ67_RS01075, ADJ67_RS02390, ADJ67_RS02400, ADJ67_RS05050, ADJ67_RS00345, ADJ67_RS01060, ADJ67_RS04545, ADJ67_RS00860, ADJ67_RS04725, ADJ67_RS05240, ADJ67_RS06995, ADJ67_RS06330, ADJ67_RS06325, ADJ67_RS06315, ADJ67_RS06480, ADJ67_RS07200, ADJ67_RS07190, ADJ67_RS07195, ADJ67_RS00255, ADJ67_RS01925, ADJ67_RS01920, ADJ67_RS03495, ADJ67_RS00805, ADJ67_RS00855, ADJ67_RS00875, ADJ67_RS00435, ADJ67_RS02930, ADJ67_RS03600